trehalose degradation I (low osmolarity) in an organism or community that the file does not name
Subsystem of filtered-Reactions.tbl (DriesClose/Validation-PaRMMoSaHN), a genome-scale metabolic model of an organism or community that the file does not name. It holds 5 reactions and 3 genes.

reaction | equation | compartment | EC | gene rule | PMID
alpha,alpha-Trehalose-6-phosphate phosphoglucohydrolase | H2O + Trehalose 6-phosphate -> D-Glucose + D-glucose-6-phosphate | cytosol | 3.2.1.93 | KDHFCO_03915 or KDHFCO_03930 | -
ATP:D-glucose 6-phosphotransferase | D-Glucose + ATP -> H+ + ADP + D-glucose-6-phosphate | cytosol | 2.7.1.1, 2.7.1.2 | KDHFCO_11945 | -
R06113 | H2O + Trehalose 6-phosphate -> beta-D-Glucose + beta-D-Glucose 6-phosphate | cytosol | 3.2.1.93 | KDHFCO_03915 or KDHFCO_03930 | -
ATP:beta-D-glucose 6-phosphotransferase | beta-D-Glucose + ATP -> H+ + ADP + beta-D-Glucose 6-phosphate | cytosol | 2.7.1.1, 2.7.1.2 | KDHFCO_11945 | -
ATP:alpha-D-glucose 6-phosphotransferase | ATP + ALPHA-D-GLUCOSE -> H+ + ADP + 6-O-phosphonato-alpha-D-glucopyranose | cytosol | 2.7.1.1, 2.7.1.2 | KDHFCO_11945 | -